sbicolor_plastidial_model_duplicated (samseaver/omic_amn_mm): Glutathione metabolism
Organism: an organism or community that the file does not name
3 reactions and 4 genes.
The model file names no subsystems; reactions are grouped by the subsystem or pathway that their identifiers have in BiGG, VMH, KEGG or MetaCyc, so a group may be only a fragment of its pathway.

1. IDH (ambiguous) (rxn15022_d0), EC 1.1.1.42
   D-threo-Isocitric acid + NADP → NADPH + CO2 + 2-Oxoglutarate  (d0)
   Genes: Sobic.009G238900 or Sobic.003G241500

2. glutathione:NADP+ oxidoreductase (rxn00086_d0_f), EC 1.6.4.2, 1.8.1.7
   2 GSH + NADP → NADPH + Oxidized glutathione + H+  (d0)
   Genes: Sobic.001G248500 or Sobic.001G495200

3. glutathione:NADP+ oxidoreductase (rxn00086_d0_r), EC 1.6.4.2, 1.8.1.7
   NADPH + Oxidized glutathione + H+ → 2 GSH + NADP  (d0)